GCA_001314995.1 (dienerlab/2026_strain_course): dimethyl sulfide biosynthesis from methionine
Organism: an organism or community that the file does not name
4 reactions and 8 genes.

1. L-methionine methanethiol-lyase (deaminating;2-oxobutanoate-forming) (rxn00456_c0), EC 4.4.1.11
   H2O + L-Methionine → NH3 + MTTL + 2-Oxobutyrate  (cytosol)
   Genes: CP012938_1_1906 or CP012938_1_2333 or CP012938_1_4844

2. Selenomethionine methanethiol-lyase (deaminating) (rxn03263_c0), EC 4.4.1.1, 4.4.1.28
   H2O + Selenomethionine ⇌ NH3 + 2-Oxobutyrate + Methaneselenol  (cytosol)
   Genes: CP012938_1_1405 or CP012938_1_1546 or CP012938_1_1879 or CP012938_1_1906 or CP012938_1_2089 or CP012938_1_2333 or CP012938_1_4319

3. L-methionine methanethiol-lyase (rxn14359_c0), EC 4.4.1.11
   L-Methionine ⇌ MTTL + 2-Aminobut-2-enoate  (cytosol)
   Genes: CP012938_1_1906 or CP012938_1_2333 or CP012938_1_4844

4. 2-Aminobut-2-enoate aminohydrolase (spontaneous) (rxn14167_c0), EC 4.4.1.1, 4.4.1.28
   H2O + 2-Aminobut-2-enoate → NH3 + 2-Oxobutyrate  (cytosol)
   Genes: CP012938_1_1405 or CP012938_1_1546 or CP012938_1_1879 or CP012938_1_1906 or CP012938_1_2089 or CP012938_1_2333 or CP012938_1_4319